AGORA2 Klebsiella pneumoniae VAKPC252: Naphthalene degradation
Organism: Klebsiella pneumoniae VAKPC252
5 reactions and 3 genes.
Reactions are grouped by the subsystem they have in other AGORA2 strains.

1. salicylate,NADH:oxygen oxidoreductase (HSNOOX), EC 1.14.13.1
   4-Hydroxymethylsalicylate + 2 proton + Nicotinamide adenine dinucleotide - reduced + O2 → 4-Hydroxymethylcatechol + Carbon dioxide + Water + Nicotinamide adenine dinucleotide  (cytoplasm)
   Genes: HK40_RS23920

2. salicylate,NADH:oxygen oxidoreductase (MCREAOOX), EC 1.14.13.1
   2 proton + m-Cresotic acid + Nicotinamide adenine dinucleotide - reduced + O2 → 4-Methylcatechol + Carbon dioxide + Water + Nicotinamide adenine dinucleotide  (cytoplasm)
   Genes: HK40_RS23920

3. Spore photoproduct lyase (EC 4.1.99.-) (NP2MSUCCS)
   2-Methylnaphthalene + Fumarate → Naphthyl-2-methyl-succinic acid  (cytoplasm)
   Genes: WP_002916855.1

4. Acetyl-CoA:acetoacetyl-CoA transferase, alpha subunit (EC 2.8.3.8) (SNCOAT), EC 2.8.3.-
   Naphthyl-2-methyl-succinic acid + Succinyl-CoA ⇌ Naphthyl-2-methyl-succinyl-CoA + Succinate  (cytoplasm)
   Genes: HK40_RS23745 and HK40_RS23745

5. salicylate,NADH:oxygen oxidoreductase (SNOOX), EC 1.14.13.1
   3-Methylsalicylate + 2 proton + Nicotinamide adenine dinucleotide - reduced + O2 → 3-Methylcatechol + Carbon dioxide + Water + Nicotinamide adenine dinucleotide  (cytoplasm)
   Genes: HK40_RS23920

Genes: HK40_RS23920, WP_002916855.1, HK40_RS23745